gapseq_com (YunliEricHsieh/IMIC): Rapoport-Luebering glycolytic shunt
Organism: an organism or community that the file does not name
3 reactions and 2 genes.
The model file names no subsystems; reactions are grouped by the subsystem or pathway that their identifiers have in BiGG, VMH, KEGG or MetaCyc, so a group may be only a fragment of its pathway.

1. 2,3-bisphospho-D-glycerate 2-phosphohydrolase
   DPG-c0 + H2O-c0 -> 2 H+-c0 + 3-Phosphoglycerate-c0 + Phosphate-c0  (c 8)
   Genes: HLX50_19700

2. 2-Phospho-D-glycerate 2,3-phosphomutase
   3-Phosphoglycerate-c0 -> 2-Phospho-D-glycerate-c0  (c 8)
   Genes: HLX50_07790

3. 2-Phospho-D-glycerate 2,3-phosphomutase
   2-Phospho-D-glycerate-c0 -> 3-Phosphoglycerate-c0  (c 8)
   Genes: HLX50_19700

Genes: HLX50_19700, HLX50_07790